Core_model_1_0_0_alpha (Subasree514/Flux_Simulations): pentose phosphate pathway (oxidative branch) I
Organism: an organism or community that the file does not name
6 reactions.

1. GLU6PDEHYDROG-RXN:Glucose-6-phosphate 1-dehydrogenase (GLU6PDEHYDROG_RXN_c), EC 1.1.1.49
   GLC-6-P + NADP => D-6-P-GLUCONO-DELTA-LACTONE + NADPH + H+  (cytoplasm)

2. 6PGLUCONOLACT-RXN:NIL (6PGLUCONOLACT_RXN_c), EC 3.1.1.31
   D-6-P-GLUCONO-DELTA-LACTONE + H2O => D-gluconate 6-phosphate + H+  (cytoplasm)

3. 6PGLUCONDEHYDROG-RXN:Phosphogluconate dehydrogenase (decarboxylating) (6PGLUCONDEHYDROG_RXN_c), EC 1.1.1.44
   D-gluconate 6-phosphate + NADP => CARBON-DIOXIDE + NADPH + RIBULOSE-5P  (cytoplasm)

4. GLU6PDEHYDROG-RXN:Glucose-6-phosphate 1-dehydrogenase (GLU6PDEHYDROG_RXN_p), EC 1.1.1.49
   GLC-6-P + NADP => D-6-P-GLUCONO-DELTA-LACTONE + NADPH + H+  (plastid)

5. 6PGLUCONOLACT-RXN:NIL (6PGLUCONOLACT_RXN_p), EC 3.1.1.31
   D-6-P-GLUCONO-DELTA-LACTONE + H2O => D-gluconate 6-phosphate + H+  (plastid)

6. 6PGLUCONDEHYDROG-RXN:Phosphogluconate dehydrogenase (decarboxylating) (6PGLUCONDEHYDROG_RXN_p), EC 1.1.1.44
   D-gluconate 6-phosphate + NADP => CARBON-DIOXIDE + NADPH + RIBULOSE-5P  (plastid)